AGORA2 Bacillus subtilis subsp subtilis 6051 HGW: Fatty acid synthesis (part 1 of 2)
Organism: Bacillus subtilis subsp subtilis 6051 HGW
144 reactions and 16 genes.

reaction | equation | compartment | EC | gene rule | PMID
2-methylpropionyl-ACPmalonyl-[acyl-carrier-protein] C-acyltransferase (decarboxylating) | 2-methylpropionyl-ACP,isobutyryl-ACP + proton + Malonyl-[acyl-carrier protein] → 4-methyl-3-oxo-pentanoyl-ACP + acyl carrier protein + Carbon dioxide | cytosol | 2.3.1.41 | BSU6051_RS06090 and BSU6051_RS06085 | -
4-methyl-3-oxo-pentanoyl-ACPNADP+ oxidoreductase | 4-methyl-3-oxo-pentanoyl-ACP + proton + Nicotinamide adenine dinucleotide phosphate - reduced ⇌ 4-methyl-3-hydroxy-pentanoyl-ACP + Nicotinamide adenine dinucleotide phosphate | cytosol | 1.1.1.100 | BSU6051_RS19475 or BSU6051_RS09750 or BSU6051_RS15180 or BSU6051_RS08430 | -
3-methylbutanoyl-ACPmalonyl-[acyl-carrier-protein] C-acyltransferase (decarboxylating) | 3-methylbutanoyl-ACP,isovaleryl-ACP + proton + Malonyl-[acyl-carrier protein] → 5-methyl-3-oxo-hexanoyl-ACP + acyl carrier protein + Carbon dioxide | cytosol | 2.3.1.41 | BSU6051_RS06085 and BSU6051_RS06090 | -
5-methyl-3-oxo-hexanoyl-ACPNADP+ oxidoreductase | 5-methyl-3-oxo-hexanoyl-ACP + proton + Nicotinamide adenine dinucleotide phosphate - reduced ⇌ 5-methyl-3-hydroxy-hexanoyl-ACP + Nicotinamide adenine dinucleotide phosphate | cytosol | 1.1.1.100 | BSU6051_RS19475 or BSU6051_RS09750 or BSU6051_RS15180 or BSU6051_RS08430 | -
5-methyl-3-hydroxy-hexanoyl-ACP hydro-lyase | 5-methyl-3-hydroxy-hexanoyl-ACP → 5-methyl-trans-hex-2-enoyl-ACP + Water | cytosol | 4.2.1.59 | - | -
5mthex2eACP[c][e]:nad[c]P+ oxidoreductase (A-specific) | 5-methyl-trans-hex-2-enoyl-ACP + proton + Nicotinamide adenine dinucleotide phosphate - reduced → 5-methyl-hexanoyl-ACP + Nicotinamide adenine dinucleotide phosphate | cytosol | 1.3.1.10 | BSU6051_RS04655 | -
5-methyl-hexanoyl-ACPmalonyl-[acyl-carrier-protein] C-acyltransferase (decarboxylating) | 5-methyl-hexanoyl-ACP + proton + Malonyl-[acyl-carrier protein] → 7-methyl-3-oxo-octanoyl-ACP + acyl carrier protein + Carbon dioxide | cytosol | 2.3.1.41 | BSU6051_RS06090 and BSU6051_RS06085 | -
7-methyl-3-oxo-octanoyl-ACPNADP+ oxidoreductase | 7-methyl-3-oxo-octanoyl-ACP + proton + Nicotinamide adenine dinucleotide phosphate - reduced ⇌ 7-methyl-3-hydroxy-octanoyl-ACP + Nicotinamide adenine dinucleotide phosphate | cytosol | 1.1.1.100 | BSU6051_RS08430 or BSU6051_RS15180 or BSU6051_RS09750 or BSU6051_RS19475 | -
7-methyl-3-hydroxy-octanoyl-ACP hydro-lyase | 7-methyl-3-hydroxy-octanoyl-ACP → 7-methyl-trans-oct-2-enoyl-ACP + Water | cytosol | 4.2.1.59 | - | -
7mtoct2eACP[c][e]:nad[c]P+ oxidoreductase (A-specific) | 7-methyl-trans-oct-2-enoyl-ACP + proton + Nicotinamide adenine dinucleotide phosphate - reduced → 7-methyl-octanoyl-ACP + Nicotinamide adenine dinucleotide phosphate | cytosol | 1.3.1.10 | BSU6051_RS04655 | -
7-methyl-octanoyl-ACPmalonyl-[acyl-carrier-protein] C-acyltransferase (decarboxylating) | 7-methyl-octanoyl-ACP + proton + Malonyl-[acyl-carrier protein] → 9-methyl-3-oxo-decanoyl-ACP + acyl carrier protein + Carbon dioxide | cytosol | 2.3.1.41 | BSU6051_RS06090 and BSU6051_RS06085 | -
9-methyl-3-oxo-decanoyl-ACPNADP+ oxidoreductase | 9-methyl-3-oxo-decanoyl-ACP + proton + Nicotinamide adenine dinucleotide phosphate - reduced ⇌ 9-methyl-3-hydroxy-decanoyl-ACP + Nicotinamide adenine dinucleotide phosphate | cytosol | 1.1.1.100 | BSU6051_RS19475 or BSU6051_RS09750 or BSU6051_RS15180 or BSU6051_RS08430 | -
9-methyl-3-hydroxy-decanoyl-ACP hydro-lyase | 9-methyl-3-hydroxy-decanoyl-ACP → 9-methyl-trans-dec-2-enoyl-ACP + Water | cytosol | 4.2.1.59 | - | -
9mtdec2eACP[c][e]:nad[c]P+ oxidoreductase (A-specific | 9-methyl-trans-dec-2-enoyl-ACP + proton + Nicotinamide adenine dinucleotide phosphate - reduced → 9-methyl-decanoyl-ACP + Nicotinamide adenine dinucleotide phosphate | cytosol | 1.3.1.10 | BSU6051_RS04655 | -
9-methyl-decanoyl-ACPmalonyl-[acyl-carrier-protein] C-acyltransferase (decarboxylating) | 9-methyl-decanoyl-ACP + proton + Malonyl-[acyl-carrier protein] → 11-methyl-3-oxo-dodecanoyl-ACP + acyl carrier protein + Carbon dioxide | cytosol | 2.3.1.41 | BSU6051_RS06090 and BSU6051_RS06085 | -
11-methyl-3-oxo-dodecanoyl-ACPNADP+ oxidoreductase | 11-methyl-3-oxo-dodecanoyl-ACP + proton + Nicotinamide adenine dinucleotide phosphate - reduced ⇌ 11-methyl-3-hydroxy-dodecanoyl-ACP + Nicotinamide adenine dinucleotide phosphate | cytosol | 1.1.1.100 | BSU6051_RS19475 or BSU6051_RS09750 or BSU6051_RS15180 or BSU6051_RS08430 | -
11-methyl-3-hydroxy-dodecanoyl-ACP hydro-lyase | 11-methyl-3-hydroxy-dodecanoyl-ACP → 11-methyl-trans-dodec-2-enoyl-ACP + Water | cytosol | 4.2.1.59 | - | -
11mtddec2eACP[c][e]:nad[c]P+ oxidoreductase (A-specific) | 11-methyl-trans-dodec-2-enoyl-ACP + proton + Nicotinamide adenine dinucleotide phosphate - reduced → 11-methyl-dodecanoyl-ACP + Nicotinamide adenine dinucleotide phosphate | cytosol | 1.3.1.10 | BSU6051_RS04655 | -
11-methyl-dodecanoyl-ACPmalonyl-[acyl-carrier-protein] C-acyltransferase (decarboxylating) | 11-methyl-dodecanoyl-ACP + proton + Malonyl-[acyl-carrier protein] → 13-methyl-3-oxo-tetra-decanoyl-ACP + acyl carrier protein + Carbon dioxide | cytosol | 2.3.1.41 | BSU6051_RS06090 and BSU6051_RS06085 | -
13-methyl-3-oxo-tetra-decanoyl-ACPNADP+ oxidoreductase | 13-methyl-3-oxo-tetra-decanoyl-ACP + proton + Nicotinamide adenine dinucleotide phosphate - reduced ⇌ 13-methyl-3-hydroxy-tetra-decanoyl-ACP + Nicotinamide adenine dinucleotide phosphate | cytosol | 1.1.1.100 | BSU6051_RS09750 or BSU6051_RS19475 or BSU6051_RS08430 or BSU6051_RS15180 | -
13-methyl-3-hydroxy-tetra-decanoyl-ACP hydro-lyase | 13-methyl-3-hydroxy-tetra-decanoyl-ACP → 13-methyl-trans-tetra-dec-2-enoyl-ACP + Water | cytosol | 4.2.1.59 | - | -
13mtmrs2eACP[c][e]:nad[c]P+ oxidoreductase (A-specific) | 13-methyl-trans-tetra-dec-2-enoyl-ACP + proton + Nicotinamide adenine dinucleotide phosphate - reduced → 13-methyl-tetra-decanoyl-ACP + Nicotinamide adenine dinucleotide phosphate | cytosol | 1.3.1.10 | BSU6051_RS04655 | -
13-methyl-tetra-decanoyl-ACPmalonyl-[acyl-carrier-protein] C-acyltransferase (decarboxylating) | 13-methyl-tetra-decanoyl-ACP + proton + Malonyl-[acyl-carrier protein] → 15-methyl-3-oxo-hexa-decanoyl-ACP + acyl carrier protein + Carbon dioxide | cytosol | 2.3.1.41 | BSU6051_RS06090 and BSU6051_RS06085 | -
15-methyl-3-oxo-hexa-decanoyl-ACPNADP+ oxidoreductase | 15-methyl-3-oxo-hexa-decanoyl-ACP + proton + Nicotinamide adenine dinucleotide phosphate - reduced ⇌ 15-methyl-3-hydroxy-hexa-decanoyl-ACP + Nicotinamide adenine dinucleotide phosphate | cytosol | 1.1.1.100 | BSU6051_RS09750 or BSU6051_RS19475 or BSU6051_RS08430 or BSU6051_RS15180 | -
15-methyl-3-hydroxy-hexa-decanoyl-ACP hydro-lyase | 15-methyl-3-hydroxy-hexa-decanoyl-ACP → 15-methyl-trans-hexa-dec-2-enoyl-ACP + Water | cytosol | 4.2.1.59 | - | -
15mtpalm2eACP[c][e]:nad[c]P+ oxidoreductase (A-specific) | 15-methyl-trans-hexa-dec-2-enoyl-ACP + proton + Nicotinamide adenine dinucleotide phosphate - reduced → 15-methyl-hexa-decanoyl-ACP + Nicotinamide adenine dinucleotide phosphate | cytosol | 1.3.1.10 | BSU6051_RS04655 | -
15-methyl-trans-hexa-dec-2-enoyl-ACPNAD+ oxidoreductase (A-specific) | 15-methyl-trans-hexa-dec-2-enoyl-ACP + proton + Nicotinamide adenine dinucleotide - reduced → 15-methyl-hexa-decanoyl-ACP + Nicotinamide adenine dinucleotide | cytosol | 1.3.1.9 | BSU6051_RS06285 | -
13-methyl-trans-tetra-dec-2-enoyl-ACPNAD+ oxidoreductase (A-specific) | 13-methyl-trans-tetra-dec-2-enoyl-ACP + proton + Nicotinamide adenine dinucleotide - reduced → 13-methyl-tetra-decanoyl-ACP + Nicotinamide adenine dinucleotide | cytosol | 1.3.1.9 | BSU6051_RS06285 | -
11-methyl-trans-dodec-2-enoyl-ACPNAD+ oxidoreductase (A-specific) | 11-methyl-trans-dodec-2-enoyl-ACP + proton + Nicotinamide adenine dinucleotide - reduced → 11-methyl-dodecanoyl-ACP + Nicotinamide adenine dinucleotide | cytosol | 1.3.1.9 | BSU6051_RS06285 | -
9-methyl-trans-dec-2-enoyl-ACPNAD+ oxidoreductase (A-specific) | 9-methyl-trans-dec-2-enoyl-ACP + proton + Nicotinamide adenine dinucleotide - reduced → 9-methyl-decanoyl-ACP + Nicotinamide adenine dinucleotide | cytosol | 1.3.1.9 | BSU6051_RS06285 | -
7-methyl-trans-oct-2-enoyl-ACPNAD+ oxidoreductase (A-specific) | 7-methyl-trans-oct-2-enoyl-ACP + proton + Nicotinamide adenine dinucleotide - reduced → 7-methyl-octanoyl-ACP + Nicotinamide adenine dinucleotide | cytosol | 1.3.1.9 | BSU6051_RS06285 | -
5-methyl-trans-hex-2-enoyl-ACPNAD+ oxidoreductase (A-specific) | 5-methyl-trans-hex-2-enoyl-ACP + proton + Nicotinamide adenine dinucleotide - reduced → 5-methyl-hexanoyl-ACP + Nicotinamide adenine dinucleotide | cytosol | 1.3.1.9 | BSU6051_RS06285 | -
4-methyl-3-oxo-hexanoyl-ACPmalonyl-[acyl-carrier-protein] C-acyltransferase (decarboxylating) | 2-methylbutanoyl-ACP,2-methylbutyryl-ACP + proton + Malonyl-[acyl-carrier protein] → 4-methyl-3-oxo-hexanoyl-ACP + acyl carrier protein + Carbon dioxide | cytosol | 2.3.1.41 | BSU6051_RS06090 and BSU6051_RS06085 | -
4-methyl-3-oxo-hexanoyl-ACPNADP+ oxidoreductase | 4-methyl-3-oxo-hexanoyl-ACP + proton + Nicotinamide adenine dinucleotide phosphate - reduced ⇌ 4-methyl-3-hydroxy-hexanoyl-ACP + Nicotinamide adenine dinucleotide phosphate | cytosol | 1.1.1.100 | BSU6051_RS15180 or BSU6051_RS08430 or BSU6051_RS19475 or BSU6051_RS09750 | -
4-methyl-3-hydroxy-hexanoyl-ACP hydro-lyase | 4-methyl-3-hydroxy-hexanoyl-ACP → 4-methyl-trans-hex-2-enoyl-ACP + Water | cytosol | 4.2.1.59 | - | -
4mthex2eACP[c][e]:nad[c]P+ oxidoreductase (A-specific) | 4-methyl-trans-hex-2-enoyl-ACP + proton + Nicotinamide adenine dinucleotide phosphate - reduced → 4-methyl-hexanoyl-ACP + Nicotinamide adenine dinucleotide phosphate | cytosol | 1.3.1.10 | BSU6051_RS04655 | -
4-methyl-hexanoyl-ACPmalonyl-[acyl-carrier-protein] C-acyltransferase (decarboxylating) | 4-methyl-hexanoyl-ACP + proton + Malonyl-[acyl-carrier protein] → 6-methyl-3-oxo-octanoyl-ACP + acyl carrier protein + Carbon dioxide | cytosol | 2.3.1.41 | BSU6051_RS06085 and BSU6051_RS06090 | -
6-methyl-3-oxo-octanoyl-ACPNADP+ oxidoreductase | 6-methyl-3-oxo-octanoyl-ACP + proton + Nicotinamide adenine dinucleotide phosphate - reduced ⇌ 6-methyl-3-hydroxy-octanoyl-ACP + Nicotinamide adenine dinucleotide phosphate | cytosol | 1.1.1.100 | BSU6051_RS09750 or BSU6051_RS19475 or BSU6051_RS08430 or BSU6051_RS15180 | -
6-methyl-3-hydroxy-octanoyl-ACP hydro-lyase | 6-methyl-3-hydroxy-octanoyl-ACP → 6-methyl-trans-oct-2-enoyl-ACP + Water | cytosol | 4.2.1.59 | - | -
6mtoct2eACP[c][e]:nad[c]P+ oxidoreductase (A-specific) | 6-methyl-trans-oct-2-enoyl-ACP + proton + Nicotinamide adenine dinucleotide phosphate - reduced → 6-methyl-octanoyl-ACP + Nicotinamide adenine dinucleotide phosphate | cytosol | 1.3.1.10 | BSU6051_RS04655 | -
6-methyl-octanoyl-ACPmalonyl-[acyl-carrier-protein] C-acyltransferase (decarboxylating) | 6-methyl-octanoyl-ACP + proton + Malonyl-[acyl-carrier protein] → 8-methyl-3-oxo-decanoyl-ACP + acyl carrier protein + Carbon dioxide | cytosol | 2.3.1.41 | BSU6051_RS06090 and BSU6051_RS06085 | -
8-methyl-3-oxo-decanoyl-ACPNADP+ oxidoreductase | 8-methyl-3-oxo-decanoyl-ACP + proton + Nicotinamide adenine dinucleotide phosphate - reduced ⇌ 8-methyl-3-hydroxy-decanoyl-ACP + Nicotinamide adenine dinucleotide phosphate | cytosol | 1.1.1.100 | BSU6051_RS09750 or BSU6051_RS19475 or BSU6051_RS08430 or BSU6051_RS15180 | -
8-methyl-3-hydroxy-decanoyl-ACP hydro-lyase | 8-methyl-3-hydroxy-decanoyl-ACP → 8-methyl-trans-dec-2-enoyl-ACP + Water | cytosol | 4.2.1.59 | - | -
8mtdec2eACP[c][e]:nad[c]P+ oxidoreductase (A-specific) | 8-methyl-trans-dec-2-enoyl-ACP + proton + Nicotinamide adenine dinucleotide phosphate - reduced → 8-methyl-decanoyl-ACP + Nicotinamide adenine dinucleotide phosphate | cytosol | 1.3.1.10 | BSU6051_RS04655 | -
8-methyl-decanoyl-ACPmalonyl-[acyl-carrier-protein] C-acyltransferase (decarboxylating) | 8-methyl-decanoyl-ACP + proton + Malonyl-[acyl-carrier protein] → 10-methyl-3-oxo-dodecanoyl-ACP + acyl carrier protein + Carbon dioxide | cytosol | 2.3.1.41 | BSU6051_RS06085 and BSU6051_RS06090 | -
10-methyl-3-oxo-dodecanoyl-ACPNADP+ oxidoreductase | 10-methyl-3-oxo-dodecanoyl-ACP + proton + Nicotinamide adenine dinucleotide phosphate - reduced ⇌ 10-methyl-3-hydroxy-dodecanoyl-ACP + Nicotinamide adenine dinucleotide phosphate | cytosol | 1.1.1.100 | BSU6051_RS15180 or BSU6051_RS08430 or BSU6051_RS19475 or BSU6051_RS09750 | -
10-methyl-3-hydroxy-dodecanoyl-ACP hydro-lyase | 10-methyl-3-hydroxy-dodecanoyl-ACP → 10-methyl-trans-dodec-2-enoyl-ACP + Water | cytosol | 4.2.1.59 | - | -
10mtddec2eACP[c][e]:nad[c]P+ oxidoreductase (A-specific) | 10-methyl-trans-dodec-2-enoyl-ACP + proton + Nicotinamide adenine dinucleotide phosphate - reduced → 10-methyl-dodecanoyl-ACP + Nicotinamide adenine dinucleotide phosphate | cytosol | 1.3.1.10 | BSU6051_RS04655 | -
10-methyl-dodecanoyl-ACPmalonyl-[acyl-carrier-protein] C-acyltransferase (decarboxylating) | 10-methyl-dodecanoyl-ACP + proton + Malonyl-[acyl-carrier protein] → 12-methyl-3-oxo-tetra-decanoyl-ACP + acyl carrier protein + Carbon dioxide | cytosol | 2.3.1.41 | BSU6051_RS06085 and BSU6051_RS06090 | -
12-methyl-3-oxo-tetra-decanoyl-ACPNADP+ oxidoreductase | 12-methyl-3-oxo-tetra-decanoyl-ACP + proton + Nicotinamide adenine dinucleotide phosphate - reduced ⇌ 12-methyl-3-hydroxy-tetra-decanoyl-ACP + Nicotinamide adenine dinucleotide phosphate | cytosol | 1.1.1.100 | BSU6051_RS08430 or BSU6051_RS15180 or BSU6051_RS09750 or BSU6051_RS19475 | -
12-methyl-3-hydroxy-tetra-decanoyl-ACP hydro-lyase | 12-methyl-3-hydroxy-tetra-decanoyl-ACP → 12-methyl-trans-tetra-dec-2-enoyl-ACP + Water | cytosol | 4.2.1.59 | - | -
12mtmrs2eACP[c][e]:nad[c]P+ oxidoreductase (A-specific) | 12-methyl-trans-tetra-dec-2-enoyl-ACP + proton + Nicotinamide adenine dinucleotide phosphate - reduced → 12-methyl-tetra-decanoyl-ACP + Nicotinamide adenine dinucleotide phosphate | cytosol | 1.3.1.10 | BSU6051_RS04655 | -
12-methyl-tetra-decanoyl-ACPmalonyl-[acyl-carrier-protein] C-acyltransferase (decarboxylating) | 12-methyl-tetra-decanoyl-ACP + proton + Malonyl-[acyl-carrier protein] → 14-methyl-3-oxo-hexa-decanoyl-ACP + acyl carrier protein + Carbon dioxide | cytosol | 2.3.1.41 | BSU6051_RS06085 and BSU6051_RS06090 | -
14-methyl-3-oxo-hexa-decanoyl-ACPNADP+ oxidoreductase | 14-methyl-3-oxo-hexa-decanoyl-ACP + proton + Nicotinamide adenine dinucleotide phosphate - reduced ⇌ 14-methyl-3-hydroxy-hexa-decanoyl-ACP + Nicotinamide adenine dinucleotide phosphate | cytosol | 1.1.1.100 | BSU6051_RS09750 or BSU6051_RS19475 or BSU6051_RS08430 or BSU6051_RS15180 | -
14-methyl-3-hydroxy-hexa-decanoyl-ACP hydro-lyase | 14-methyl-3-hydroxy-hexa-decanoyl-ACP → 14-methyl-trans-hexa-dec-2-enoyl-ACP + Water | cytosol | 4.2.1.59 | - | -
14mtpalm2eACP[c][e]:nad[c]P+ oxidoreductase (A-specific) | 14-methyl-trans-hexa-dec-2-enoyl-ACP + proton + Nicotinamide adenine dinucleotide phosphate - reduced → 14-methyl-hexa-decanoyl-ACP + Nicotinamide adenine dinucleotide phosphate | cytosol | 1.3.1.10 | BSU6051_RS04655 | -
14-methyl-trans-hexa-dec-2-enoyl-ACPNAD+ oxidoreductase (A-specific) | 14-methyl-trans-hexa-dec-2-enoyl-ACP + proton + Nicotinamide adenine dinucleotide - reduced → 14-methyl-hexa-decanoyl-ACP + Nicotinamide adenine dinucleotide | cytosol | 1.3.1.9 | BSU6051_RS06285 | -
12-methyl-trans-tetra-dec-2-enoyl-ACPNAD+ oxidoreductase (A-specific) | 12-methyl-trans-tetra-dec-2-enoyl-ACP + proton + Nicotinamide adenine dinucleotide - reduced → 12-methyl-tetra-decanoyl-ACP + Nicotinamide adenine dinucleotide | cytosol | 1.3.1.9 | BSU6051_RS06285 | -
10-methyl-trans-dodec-2-enoyl-ACPNAD+ oxidoreductase (A-specific) | 10-methyl-trans-dodec-2-enoyl-ACP + proton + Nicotinamide adenine dinucleotide - reduced → 10-methyl-dodecanoyl-ACP + Nicotinamide adenine dinucleotide | cytosol | 1.3.1.9 | BSU6051_RS06285 | -
8-methyl-trans-dec-2-enoyl-ACPNAD+ oxidoreductase (A-specific) | 8-methyl-trans-dec-2-enoyl-ACP + proton + Nicotinamide adenine dinucleotide - reduced → 8-methyl-decanoyl-ACP + Nicotinamide adenine dinucleotide | cytosol | 1.3.1.9 | BSU6051_RS06285 | -
6-methyl-trans-oct-2-enoyl-ACPNAD+ oxidoreductase (A-specific) | 6-methyl-trans-oct-2-enoyl-ACP + proton + Nicotinamide adenine dinucleotide - reduced → 6-methyl-octanoyl-ACP + Nicotinamide adenine dinucleotide | cytosol | 1.3.1.9 | BSU6051_RS06285 | -
4-methyl-trans-hex-2-enoyl-ACPNAD+ oxidoreductase (A-specific) | 4-methyl-trans-hex-2-enoyl-ACP + proton + Nicotinamide adenine dinucleotide - reduced → 4-methyl-hexanoyl-ACP + Nicotinamide adenine dinucleotide | cytosol | 1.3.1.9 | BSU6051_RS06285 | -
enoyl-[acyl-carrier-protein] reductase (NADH) (n-C10:0) | proton + Nicotinamide adenine dinucleotide - reduced + trans-Dec-2-enoyl-[acyl-carrier protein] → Decanoyl-ACP (n-C10:0ACP) + Nicotinamide adenine dinucleotide | cytosol | 1.3.1.9 | BSU6051_RS06285 | -
3-oxoacyl-[acyl-carrier-protein] synthase (n-C12:0) | Decanoyl-ACP (n-C10:0ACP) + proton + Malonyl-[acyl-carrier protein] → 3-Oxododecanoyl-[acyl-carrier protein] + acyl carrier protein + Carbon dioxide | cytosol | 2.3.1.41 | BSU6051_RS06085 and BSU6051_RS06090 | -
3-oxoacyl-[acyl-carrier-protein] reductase (n-C12:0) | 3-Oxododecanoyl-[acyl-carrier protein] + proton + Nicotinamide adenine dinucleotide phosphate - reduced ⇌ (R)-3-Hydroxydodecanoyl-[acyl-carrier protein] + Nicotinamide adenine dinucleotide phosphate | cytosol | 1.1.1.100 | BSU6051_RS15180 or BSU6051_RS08430 or BSU6051_RS19475 or BSU6051_RS09750 | -
enoyl-[acyl-carrier-protein] reductase (NADPH) (n-C10:0) | proton + Nicotinamide adenine dinucleotide phosphate - reduced + trans-Dec-2-enoyl-[acyl-carrier protein] → Decanoyl-ACP (n-C10:0ACP) + Nicotinamide adenine dinucleotide phosphate | cytosol | 1.3.1.10 | BSU6051_RS04655 | -
10mtundec2eACP[c][e]:nad[c]P+ oxidoreductase (A-specific) | 10-methyl-trans-undec-2-enoyl-ACP + proton + Nicotinamide adenine dinucleotide phosphate - reduced → 10-methyl-undecanoyl-ACP + Nicotinamide adenine dinucleotide phosphate | cytosol | 1.3.1.10 | BSU6051_RS04655 | -
10-methyl-undecanoyl-ACPmalonyl-[acyl-carrier-protein] C-acyltransferase (decarboxylating) | 10-methyl-undecanoyl-ACP + proton + Malonyl-[acyl-carrier protein] → 12-methyl-3-oxo-tridecanoyl-ACP + acyl carrier protein + Carbon dioxide | cytosol | 2.3.1.41 | BSU6051_RS06085 and BSU6051_RS06090 | -
12-methyl-3-oxo-tridecanoyl-ACPNADP+ oxidoreductase | 12-methyl-3-oxo-tridecanoyl-ACP + proton + Nicotinamide adenine dinucleotide phosphate - reduced ⇌ 12-methyl-3-hydroxy-tridecanoyl-ACP + Nicotinamide adenine dinucleotide phosphate | cytosol | 1.1.1.100 | BSU6051_RS09750 or BSU6051_RS19475 or BSU6051_RS08430 or BSU6051_RS15180 | -
10-methyl-trans-undec-2-enoyl-ACPNAD+ oxidoreductase (A-specific) | 10-methyl-trans-undec-2-enoyl-ACP + proton + Nicotinamide adenine dinucleotide - reduced → 10-methyl-undecanoyl-ACP + Nicotinamide adenine dinucleotide | cytosol | 1.3.1.9 | BSU6051_RS06285 | -
enoyl-[acyl-carrier-protein] reductase (NADH) (n-C12:0) | proton + Nicotinamide adenine dinucleotide - reduced + trans-Dodec-2-enoyl-[acyl-carrier protein] → Dodecanoyl-ACP (n-C12:0ACP) + Nicotinamide adenine dinucleotide | cytosol | 1.3.1.9 | BSU6051_RS06285 | -
3-oxoacyl-[acyl-carrier-protein] synthase (n-C14:0) | Dodecanoyl-ACP (n-C12:0ACP) + proton + Malonyl-[acyl-carrier protein] → 3-Oxotetradecanoyl-[acyl-carrier protein] + acyl carrier protein + Carbon dioxide | cytosol | 2.3.1.41 | BSU6051_RS06090 and BSU6051_RS06085 | -
3-oxoacyl-[acyl-carrier-protein] reductase (n-C14:0) | 3-Oxotetradecanoyl-[acyl-carrier protein] + proton + Nicotinamide adenine dinucleotide phosphate - reduced ⇌ (R)-3-Hydroxytetradecanoyl-[acyl-carrier protein] + Nicotinamide adenine dinucleotide phosphate | cytosol | 1.1.1.100 | BSU6051_RS09750 or BSU6051_RS19475 or BSU6051_RS08430 or BSU6051_RS15180 | -